De Novo Triacylglycerol Biosynthesis TG(a-25:0/12:0/15:0) (SMP0110670, PW111713)

Organism: Bos taurus
Category: Metabolic
Propagated by homology from PW039672

Description
A triglyceride (TG, triacylglycerol, TAG, or triacylglyceride) is an ester derived from glycerol and three fatty acids. Triglycerides are the main constituents of body fat in humans and other animals, as well as vegetable fat. They are also present in the blood to enable the bidirectional transference of adipose fat and blood glucose from the liver, and are a major component of human skin oils (Wikipedia). De novo biosynthesis of triglycerides is also known as the phosphatidic acid pathway, and it is mainly associated with the liver and adipose tissue. All membrane-localized enzymes are coloured dark green in the image. First, dihydroxyacetone phosphate (or glycerone phosphate) from glycolysis is used by the cytosolic enzyme glycerol-3-phosphate dehydrogenase [NAD(+)] to synthesize sn-glycerol 3-phosphate. Second, the mitochondrial outer membrane enzyme glycerol-3-phosphate acyltransferase esterifies an acyl-group to the sn-1 position of sn-glycerol 3-phosphate to form 1-acyl-sn-glycerol 3-phosphate (lysophosphatidic acid or LPA). The next three steps are localized to the endoplasmic reticulum membrane. The enzyme 1-acyl-sn-glycerol-3-phosphate acyltransferase converts LPA into phosphatidic acid (1,2-diacyl-sn-glycerol 3-phosphate) by esterifying an acyl-group to the sn-2 position of the glycerol backbone. Next, magnesium-dependent phosphatidate phosphatase catalyzes the conversion of phosphatidic acid into diacylglycerol. Last, the enzyme diacylglycerol O-acyltransferase synthesizes triacylglycerol from diacylglycerol and a fatty acyl-CoA.

Steps
1. NADH + Dihydroxyacetone phosphate + Hydrogen Ion => NAD + Glycerol 3-phosphate; catalysed by Glycerol-3-phosphate dehydrogenase [NAD(+)], cytoplasmic (GPD1)
2. Anteisopentacosanoyl-CoA + Glycerol 3-phosphate => Coenzyme A + LPA(a-25:0/0:0); catalysed by Dihydroxyacetone phosphate acyltransferase (GNPAT)
3. Transport: LPA(a-25:0/0:0) [Mitochondrial Outer Membrane] => LPA(a-25:0/0:0) [Endoplasmic Reticulum Membrane]
4. LPA(a-25:0/0:0) + Lauroyl-CoA => Coenzyme A + PA(a-25:0/12:0); catalysed by 1-acyl-sn-glycerol-3-phosphate acyltransferase alpha (AGPAT1)
5. Water + PA(a-25:0/12:0) => Phosphate + DG(a-25:0/12:0/0:0); catalysed by Lipin 1 (LPIN1)
6. Pentadecanoyl-CoA + DG(a-25:0/12:0/0:0) => Coenzyme A + TG(a-25:0/12:0/15:0); catalysed by Diacylglycerol O-acyltransferase 1 (DGAT1)

Linked pathways
Glycolysis via Dihydroxyacetone phosphate

Proteins
Glycerol-3-phosphate dehydrogenase [NAD(+)], cytoplasmic (GPD1, Q5EA88); Dihydroxyacetone phosphate acyltransferase (GNPAT, A4IF87); Lipin 1 (LPIN1, E1BPE8); Diacylglycerol O-acyltransferase 1 (DGAT1, Q8MK44); 1-acyl-sn-glycerol-3-phosphate acyltransferase alpha (AGPAT1, Q95JH2)

Metabolites
Anteisopentacosanoyl-CoA; Coenzyme A; DG(a-25:0/12:0/0:0); Dihydroxyacetone phosphate; Glycerol 3-phosphate; Hydrogen Ion; LPA(a-25:0/0:0); Lauroyl-CoA; NAD; NADH; PA(a-25:0/12:0); Pentadecanoyl-CoA; Phosphate; TG(a-25:0/12:0/15:0); Water

References
PMID 8944226